# Cardiolipin Biosynthesis CL(18:1(11Z)/22:5(4Z,7Z,10Z,13Z,16Z)/18:1(9Z)/18:0) (SMP0070658, PW071674)

Organism: Mus musculus
Category: Metabolic

## Description
Cardiolipin (CL) is an important component of the inner mitochondrial membrane where it constitutes about 20% of the total lipid composition. It is essential for the optimal function of numerous enzymes that are involved in mitochondrial energy metabolism (Wikipedia). Cardiolipin biosynthesis occurs mainly in the mitochondria, but there also exists an alternative synthesis route for CDP-diacylglycerol that takes place in the endoplasmic reticulum. This second route may supplement this pathway. All membrane-localized enzymes are coloured dark green in the image. First, dihydroxyacetone phosphate (or glycerone phosphate) from glycolysis is used by the cytosolic enzyme glycerol-3-phosphate dehydrogenase [NAD(+)] to synthesize sn-glycerol 3-phosphate. Second, the mitochondrial outer membrane enzyme glycerol-3-phosphate acyltransferase esterifies an acyl-group to the sn-1 position of sn-glycerol 3-phosphate to form 1-acyl-sn-glycerol 3-phosphate (lysophosphatidic acid or LPA). Third, the enzyme 1-acyl-sn-glycerol-3-phosphate acyltransferase converts LPA into phosphatidic acid (PA or 1,2-diacyl-sn-glycerol 3-phosphate) by esterifying an acyl-group to the sn-2 position of the glycerol backbone. PA is then transferred to the inner mitochondrial membrane to continue cardiolipin synthesis. Fourth, magnesium-dependent phosphatidate cytidylyltransferase catalyzes the conversion of PA into CDP-diacylglycerol. Fifth, CDP-diacylglycerol--glycerol-3-phosphate 3-phosphatidyltransferase synthesizes phosphatidylglycerophosphate (PGP). Sixth, phosphatidylglycerophosphatase and protein-tyrosine phosphatase dephosphorylates PGP to form phosphatidylglycerol (PG). Last, cardiolipin synthase catalyzes the synthesis of cardiolipin by transferring a phosphatidyl group from a second CDP-diacylglycerol to PG. It requires a divalent metal cation cofactor.

## Reactions and transport
1. NADH + Dihydroxyacetone phosphate + Hydrogen Ion => NAD + Glycerol 3-phosphate; enzyme: Glycerol-3-phosphate dehydrogenase [NAD(+)], cytoplasmic (Gpd1)
2. Glycerol 3-phosphate + cis-Vaccenoyl-CoA => Coenzyme A + LPA(18:1(11Z)/0:0); enzyme: Glycerol-3-phosphate acyltransferase 1, mitochondrial (Gpam)
3. Osbondoyl-CoA + LPA(18:1(11Z)/0:0) => Coenzyme A + PA(18:1(11Z)/22:5(4Z,7Z,10Z,13Z,16Z)); enzyme: 1-acyl-sn-glycerol-3-phosphate acyltransferase epsilon (Agpat5)
4. Transport: PA(18:1(11Z)/22:5(4Z,7Z,10Z,13Z,16Z)) [Mitochondrial Outer Membrane] => PA(18:1(11Z)/22:5(4Z,7Z,10Z,13Z,16Z)) [Mitochondrial Inner Membrane]
5. Cytidine triphosphate + PA(18:1(11Z)/22:5(4Z,7Z,10Z,13Z,16Z)) => CDP-DG(18:1(11Z)/22:5(4Z,7Z,10Z,13Z,16Z)) + Pyrophosphate; enzyme: Phosphatidate cytidylyltransferase 2 (Cds2); EC 2.7.7.41
6. CDP-DG(18:1(11Z)/22:5(4Z,7Z,10Z,13Z,16Z)) + Glycerol 3-phosphate => Cytidine monophosphate + PGP(18:1(11Z)/22:5(4Z,7Z,10Z,13Z,16Z)); enzyme: CDP-diacylglycerol--glycerol-3-phosphate 3-phosphatidyltransferase, mitochondrial (Pgs1); EC 2.7.8.5
7. Water + PGP(18:1(11Z)/22:5(4Z,7Z,10Z,13Z,16Z)) => PG(18:1(11Z)/22:5(4Z,7Z,10Z,13Z,16Z)) + Phosphate; enzyme: Phosphatidylglycerophosphatase and protein-tyrosine phosphatase 1 (Ptpmt1)
8. PG(18:1(11Z)/22:5(4Z,7Z,10Z,13Z,16Z)) + CDP-DG(18:1(9Z)/18:0) => Cytidine monophosphate + CL(18:1(11Z)/22:5(4Z,7Z,10Z,13Z,16Z)/18:1(9Z)/18:0); enzyme: Cardiolipin synthase (CMP-forming) (Crls1)

## Linked pathways
Glycolysis via Dihydroxyacetone phosphate

## Proteins
Glycerol-3-phosphate acyltransferase 1, mitochondrial (Gpam, Q61586); Phosphatidylglycerophosphatase and protein-tyrosine phosphatase 1 (Ptpmt1, Q66GT5); CDP-diacylglycerol--glycerol-3-phosphate 3-phosphatidyltransferase, mitochondrial (Pgs1, Q8BHF7); Phosphatidate cytidylyltransferase 2 (Cds2, Q99L43); 1-acyl-sn-glycerol-3-phosphate acyltransferase epsilon (Agpat5, Q9D1E8); Cardiolipin synthase (CMP-forming) (Crls1, Q80ZM8); Glycerol-3-phosphate dehydrogenase [NAD(+)], cytoplasmic (Gpd1, P13707)

## Metabolites
CDP-DG(18:1(11Z)/22:5(4Z,7Z,10Z,13Z,16Z)); CDP-DG(18:1(9Z)/18:0); CL(18:1(11Z)/22:5(4Z,7Z,10Z,13Z,16Z)/18:1(9Z)/18:0); Coenzyme A; Cytidine monophosphate; Cytidine triphosphate; Dihydroxyacetone phosphate; Glycerol 3-phosphate; Hydrogen Ion; LPA(18:1(11Z)/0:0); NAD; NADH; Osbondoyl-CoA; PA(18:1(11Z)/22:5(4Z,7Z,10Z,13Z,16Z)); PG(18:1(11Z)/22:5(4Z,7Z,10Z,13Z,16Z)); PGP(18:1(11Z)/22:5(4Z,7Z,10Z,13Z,16Z)); Phosphate; Pyrophosphate; Water; cis-Vaccenoyl-CoA